One subsystem of KBase model GCF_000014765.1, a genome-scale metabolic model of Nitrosomonas eutropha C91: 14 reactions and 16 genes.
The model file names no subsystems; reactions are grouped by the subsystem or pathway that their identifiers have in BiGG, VMH, KEGG or MetaCyc, so a group may be only a fragment of its pathway.

1. L-Aspartic acid:oxygen oxidoreductase (deaminating), EC 1.4.3.16, 1.4.3.2
   H2O + O2 + L-Aspartate → NH3 + H2O2 + Oxaloacetate  (cytosol)
   Genes: NEUT_RS10175

2. L-Aspartate:2-oxoglutarate aminotransferase, EC 2.6.1.1
   2-Oxoglutarate + L-Aspartate ⇌ L-Glutamate + Oxaloacetate  (cytosol)
   Genes: NEUT_RS05500

3. L-glutamine:D-fructose-6-phosphate isomerase (deaminating), EC 2.6.1.16
   L-Glutamine + D-fructose-6-phosphate ⇌ L-Glutamate + D-Glucosamine phosphate  (cytosol)
   Genes: NEUT_RS01440

4. (S)-1-pyrroline-5-carboxylate:NAD+ oxidoreductase, EC 1.5.1.12
   2 H2O + NAD + 1-Pyrroline-5-carboxylate ⇌ NADH + L-Glutamate + H+  (cytosol)
   Genes: NEUT_RS09430

5. L-Glutamate:ammonia ligase (ADP-forming), EC 6.3.1.2
   ATP + NH3 + L-Glutamate → ADP + Phosphate + L-Glutamine + H+  (cytosol)
   Genes: NEUT_RS06255

6. L-aspartate:L-glutamine amido-ligase (AMP-forming), EC 6.3.5.4
   H2O + ATP + L-Aspartate + L-Glutamine → PPi + AMP + L-Glutamate + 2 H+ + L-Asparagine  (cytosol)
   Genes: NEUT_RS07190 and NEUT_RS04615 and NEUT_RS08790

7. L-Glutamate:NADP+ oxidoreductase (deaminating), EC 1.4.1.3, 1.4.1.4
   H2O + NADP + L-Glutamate ⇌ NADPH + NH3 + 2-Oxoglutarate + H+  (cytosol)
   Genes: NEUT_RS02550

8. L-Glutamate:NADP+ oxidoreductase (transaminating), EC 1.4.1.13
   NADP + 2 L-Glutamate ⇌ NADPH + 2-Oxoglutarate + L-Glutamine + H+  (cytosol)
   Genes: NEUT_RS06055

9. L-Glutamine amidohydrolase, EC 3.5.1.2, 3.5.1.38, 6.3.5.4
   H2O + L-Glutamine → NH3 + L-Glutamate  (cytosol)
   Genes: NEUT_RS10195

10. L-Alanine:glyoxylate aminotransferase, EC 2.6.1.44
   L-Alanine + Glyoxalate ⇌ Pyruvate + Glycine  (cytosol)
   Genes: NEUT_RS01010

11. L-Alanine:NAD+ oxidoreductase (deaminating), EC 1.4.1.1
   H2O + NAD + L-Alanine ⇌ NADH + NH3 + Pyruvate + H+  (cytosol)
   Genes: NEUT_RS01075

12. Succinate-semialdehyde:NAD+ oxidoreductase, EC 1.2.1.16, 1.2.1.24
   H2O + NAD + 4-Oxobutanoate → NADH + Succinate + 2 H+  (cytosol)
   Genes: NEUT_RS03540

13. L-Citrulline:L-aspartate ligase (AMP-forming), EC 6.3.4.5
   ATP + L-Aspartate + Citrulline ⇌ PPi + AMP + 2 H+ + L-Argininosuccinate  (cytosol)
   Genes: NEUT_RS10490

14. 2-(Nomega-L-arginino)succinate arginine-lyase (fumarate-forming), EC 4.3.2.1
   L-Argininosuccinate ⇌ L-Arginine + Fumarate  (cytosol)
   Genes: NEUT_RS06455

Genes: NEUT_RS10175, NEUT_RS07190, NEUT_RS04615, NEUT_RS08790, NEUT_RS06455, NEUT_RS01010, NEUT_RS01440, NEUT_RS09430, NEUT_RS03540, NEUT_RS06255, NEUT_RS10195, NEUT_RS02550, NEUT_RS01075, NEUT_RS05500, NEUT_RS10490, NEUT_RS06055

Subsystem: Alanine, aspartate and glutamate metabolism